Nitrogen metabolism in Streptomyces coelicolor A3(2)
Subsystem of Sco-GEM (hongzhonglu/AlphaGEM), a genome-scale metabolic model of Streptomyces coelicolor A3(2). It holds 10 reactions and 10 genes.
The model file names no subsystems; reactions are grouped by the subsystem or pathway that their identifiers have in BiGG, VMH, KEGG or MetaCyc, so a group may be only a fragment of its pathway.

reaction | equation | compartment | EC | gene rule | PMID
rhea_18037_c: agmatine deiminase | Agmatine + H2O -> N-Carbamoylputrescine + Ammonium | cytoplasm | 3.5.3.12 | aguA | -
rhea_17029_c: allantoinase | Allantoin + H2O -> Allantoate + H+ | cytoplasm | 3.5.2.5 | allB | -
rhea_27485_c: allantoate amidohydrolase | Allantoate + H2O + 2 H+ -> CO2 + Ammonium + (S)-Ureidoglycine | cytoplasm | - | SCO3072 | -
rhea_19026_c: allophanate hydrolase | urea-1-carboxylate + 3 H+ + H2O -> 2 CO2 + 2 Ammonium | cytoplasm | 3.5.1.54 | SCO0443 | -
rhea_30755_c: carbamate phosphorylase | carbamate + ATP -> ADP + Carbamoyl phosphate | cytoplasm | - | SCO6898 | -
rhea_19469_c: nitric oxide dioxygenase | Nicotinamide adenine dinucleotide - reduced + 2 Nitric oxide + 2 O2 -> H+ + Nicotinamide adenine dinucleotide + 2 Nitrate | cytoplasm | 1.14.12.17 | hmpA or hmpA2 | -
rhea_19465_c: nitric oxide dioxygenase | Nicotinamide adenine dinucleotide phosphate - reduced + 2 Nitric oxide + 2 O2 -> H+ + Nicotinamide adenine dinucleotide phosphate + 2 Nitrate | cytoplasm | 1.14.12.17 | hmpA or hmpA2 | -
NOR_syn: nitrite/sulphite reductase | 6 Reduced ferredoxin + 8 H+ + Nitrite -> 2 H2O + Ammonium + 6 Oxidized ferredoxin | cytoplasm | 1.7.7.1 | SCO6102 | -
rhea_24632_c: nitrite/sulphite reductase | 5 H+ + 3 Nicotinamide adenine dinucleotide phosphate - reduced + Nitrite -> 2 H2O + 3 Nicotinamide adenine dinucleotide phosphate + Ammonium | cytoplasm | 1.7.1.4 | nirB and nirC | -
rhea_19809_c: Ureidoglycolate hydrolase | H2O + 2 H+ + (-)-Ureidoglycolate -> CO2 + Glyoxylate + 2 Ammonium | cytoplasm | 3.5.3.19 | - | -

Genes: aguA, SCO3072, allB, SCO0443, SCO6898, hmpA, hmpA2, SCO6102, nirB, nirC